A KEGG organism pathway
Organism: Luteibacter rhizovicinus DSM 16549 (Prokaryotes > Bacteria > other Gammaproteobacteria > Luteibacter) (part 1 of 2)
Projected from a reference pathway through KEGG orthologs, so not all of it need apply to this organism.

## Reaction sequence 1
(1) beta-D-Glucose 6-phosphate <=> D-Glucono-1,5-lactone 6-phosphate. beta-D-Glucose 6-phosphate + NADP+ <=> D-Glucono-1,5-lactone 6-phosphate + NADPH + H+ (R02736, EC 1.1.1.363, 1.1.1.49). Catalysed by glucose-6-phosphate 1-dehydrogenase: BJI69_07805, BJI69_11750, BJI69_18600. Alternatively: beta-D-Glucose 6-phosphate + NAD+ <=> D-Glucono-1,5-lactone 6-phosphate + NADH + H+ (R10907, EC 1.1.1.363). Catalysed by glucose-6-phosphate 1-dehydrogenase: BJI69_07805, BJI69_11750, BJI69_18600.
(2) D-Glucono-1,5-lactone 6-phosphate <=> 6-Phospho-D-gluconate. D-Glucono-1,5-lactone 6-phosphate + H2O <=> 6-Phospho-D-gluconate (R02035, EC 3.1.1.31). Catalysed by 6-phosphogluconolactonase: BJI69_07810.
(3) 6-Phospho-D-gluconate <=> D-Ribulose 5-phosphate. 6-Phospho-D-gluconate + NADP+ <=> D-Ribulose 5-phosphate + CO2 + NADPH + H+ (R01528, EC 1.1.1.44). Catalysed by 6-phosphogluconate dehydrogenase: BJI69_15745, BJI69_20565. Alternatively: 6-Phospho-D-gluconate + NAD+ <=> D-Ribulose 5-phosphate + CO2 + NADH + H+ (R10221, EC 1.1.1.343). Catalysed by 6-phosphogluconate dehydrogenase: BJI69_15745, BJI69_20565.
(4) D-Ribulose 5-phosphate <=> D-Xylulose 5-phosphate (R01529, EC 5.1.3.1). Catalysed by ribulose-phosphate 3-epimerase: BJI69_10255.
(5) From the product of step 3: D-Ribulose 5-phosphate <=> D-Ribose 5-phosphate. D-Ribose 5-phosphate <=> D-Ribulose 5-phosphate (R01056, EC 5.3.1.6). Catalysed by ribose 5-phosphate isomerase A: BJI69_09690.
(6) D-Ribose 5-phosphate + D-Xylulose 5-phosphate <=> Sedoheptulose 7-phosphate + D-Glyceraldehyde 3-phosphate. Sedoheptulose 7-phosphate + D-Glyceraldehyde 3-phosphate <=> D-Ribose 5-phosphate + D-Xylulose 5-phosphate (R01641, EC 2.2.1.1). Catalysed by transketolase: BJI69_11230.
(7) Sedoheptulose 7-phosphate + D-Glyceraldehyde 3-phosphate <=> D-Erythrose 4-phosphate + D-Fructose 6-phosphate (R08575, EC 2.2.1.2). Catalysed by transaldolase: BJI69_05250, BJI69_19235.
(8) D-Erythrose 4-phosphate + D-Xylulose 5-phosphate <=> D-Fructose 6-phosphate + D-Glyceraldehyde 3-phosphate. D-Fructose 6-phosphate + D-Glyceraldehyde 3-phosphate <=> D-Erythrose 4-phosphate + D-Xylulose 5-phosphate (R01067, EC 2.2.1.1). Catalysed by transketolase: BJI69_11230.
(9) D-Fructose 6-phosphate <=> alpha-D-Glucose 6-phosphate. alpha-D-Glucose 6-phosphate <=> D-Fructose 6-phosphate (R13199, EC 5.3.1.9). Catalysed by glucose-6-phosphate isomerase: BJI69_00220.
(10) alpha-D-Glucose 6-phosphate <=> beta-D-Glucose 6-phosphate (R02739, EC 5.3.1.9). Catalysed by glucose-6-phosphate isomerase: BJI69_00220.

## Reaction sequence 2
(1) beta-D-Glucose 6-phosphate <=> D-Glucono-1,5-lactone 6-phosphate. Reaction R02736 (BJI69_07805, BJI69_11750, BJI69_18600), as in step 1 of reaction sequence 1.
(2) D-Glucono-1,5-lactone 6-phosphate <=> 6-Phospho-D-gluconate. Reaction R02035 (BJI69_07810), as in step 2 of reaction sequence 1.
(3) 6-Phospho-D-gluconate <=> 2-Dehydro-3-deoxy-6-phospho-D-gluconate. 6-Phospho-D-gluconate <=> 2-Dehydro-3-deoxy-6-phospho-D-gluconate + H2O (R02036, EC 4.2.1.12). Catalysed by phosphogluconate dehydratase: BJI69_07815.
(4) 2-Dehydro-3-deoxy-6-phospho-D-gluconate <=> D-Glyceraldehyde 3-phosphate + Pyruvate (R05605, EC 4.1.2.14). Catalysed by 2-dehydro-3-deoxyphosphogluconate aldolase / (4S)-4-hydroxy-2-oxoglutarate aldolase: BJI69_07820.

## Reaction sequence 3
(1) Phosphoenolpyruvate + CO2 <=> Oxaloacetate. Orthophosphate + Oxaloacetate <=> H2O + Phosphoenolpyruvate + CO2 (R00345, EC 4.1.1.31). Catalysed by phosphoenolpyruvate carboxylase: BJI69_04135.
(2) Oxaloacetate <=> (S)-Malate. (S)-Malate + NAD+ <=> Oxaloacetate + NADH + H+ (R00342, EC 1.1.1.37). Catalysed by malate dehydrogenase: BJI69_15735.

## Reaction sequence 4 (genes listed for only part of it)
(1) CO2 + D-Ribulose 1,5-bisphosphate <=> 3-Phospho-D-glycerate. Reaction R00024. No gene is listed for this step.
(2) 3-Phospho-D-glycerate <=> 3-Phospho-D-glyceroyl phosphate. ATP + 3-Phospho-D-glycerate <=> ADP + 3-Phospho-D-glyceroyl phosphate (R01512, EC 2.7.2.3). Catalysed by phosphoglycerate kinase: BJI69_11255.
(3) 3-Phospho-D-glyceroyl phosphate <=> D-Glyceraldehyde 3-phosphate. D-Glyceraldehyde 3-phosphate + Orthophosphate + NAD+ <=> 3-Phospho-D-glyceroyl phosphate + NADH + H+ (R01061, EC 1.2.1.12). Catalysed by glyceraldehyde 3-phosphate dehydrogenase (phosphorylating): BJI69_11195.
(4) D-Glyceraldehyde 3-phosphate <=> Glycerone phosphate (R01015, EC 5.3.1.1). Catalysed by triosephosphate isomerase (TIM): BJI69_15790.
(5) D-Glyceraldehyde 3-phosphate + Glycerone phosphate <=> D-Fructose 1,6-bisphosphate. D-Fructose 1,6-bisphosphate <=> Glycerone phosphate + D-Glyceraldehyde 3-phosphate (R01068, EC 4.1.2.13). Catalysed by fructose-bisphosphate aldolase, class I: BJI69_11215.
(6) D-Fructose 1,6-bisphosphate <=> D-Fructose 6-phosphate. D-Fructose 1,6-bisphosphate + H2O <=> D-Fructose 6-phosphate + Orthophosphate (R00762, EC 3.1.3.11). Catalysed by fructose-1,6-bisphosphatase I: BJI69_06795.
(7) D-Fructose 6-phosphate + D-Glyceraldehyde 3-phosphate <=> D-Erythrose 4-phosphate + D-Xylulose 5-phosphate. Reaction R01067 (BJI69_11230), as in step 8 of reaction sequence 1.
(8) D-Erythrose 4-phosphate + Glycerone phosphate <=> Sedoheptulose 1,7-bisphosphate. Sedoheptulose 1,7-bisphosphate <=> Glycerone phosphate + D-Erythrose 4-phosphate (R01829, EC 4.1.2.13). Catalysed by fructose-bisphosphate aldolase, class I: BJI69_11215.
(9) From the product of step 7: D-Erythrose 4-phosphate + D-Fructose 6-phosphate <=> Sedoheptulose 7-phosphate + D-Glyceraldehyde 3-phosphate. Reaction R08575 (BJI69_05250, BJI69_19235), as in step 7 of reaction sequence 1.
(10) From the product of step 8: Sedoheptulose 1,7-bisphosphate <=> Sedoheptulose 7-phosphate. Reaction R01845. No gene is listed for this step.
(11) Sedoheptulose 7-phosphate + D-Glyceraldehyde 3-phosphate <=> D-Ribose 5-phosphate + D-Xylulose 5-phosphate. Reaction R01641 (BJI69_11230), as in step 6 of reaction sequence 1.
(12) D-Ribose 5-phosphate <=> D-Ribulose 5-phosphate. Reaction R01056 (BJI69_09690), as in step 5 of reaction sequence 1.
(13) From the product of step 11: D-Xylulose 5-phosphate <=> D-Ribulose 5-phosphate. Reaction R01529 (BJI69_10255), as in step 4 of reaction sequence 1.
(14) D-Ribulose 5-phosphate <=> D-Ribulose 1,5-bisphosphate. Reaction R01523. No gene is listed for this step.

## Reaction sequence 5 (genes listed for only part of it)
(1) Acetyl-CoA <=> Pyruvate. Reaction R01196 or R10866. No gene is listed for this step.
(2) Pyruvate <=> Phosphoenolpyruvate. ATP + Pyruvate + H2O <=> AMP + Phosphoenolpyruvate + Orthophosphate (R00199, EC 2.7.9.2). Catalysed by pyruvate, water dikinase: BJI69_16060.
(3) Phosphoenolpyruvate <=> Oxaloacetate. Reaction R00345 (BJI69_04135), as in step 1 of reaction sequence 3.
(4) Oxaloacetate <=> (S)-Malate. Reaction R00342 (BJI69_15735), as in step 2 of reaction sequence 3.
(5) (S)-Malate <=> Fumarate. (S)-Malate <=> Fumarate + H2O (R01082, EC 4.2.1.2). Catalysed by fumarate hydratase, class I: BJI69_20185; fumarate hydratase, class II: aspA (BJI69_21130).
(6) Fumarate <=> Succinate. Quinone + Succinate <=> Hydroquinone + Fumarate (R02164, EC 1.3.5.1). Catalysed by succinate dehydrogenase flavoprotein subunit: BJI69_16720; succinate dehydrogenase iron-sulfur subunit: BJI69_16725; succinate dehydrogenase cytochrome b subunit: BJI69_16710; succinate dehydrogenase membrane anchor subunit: BJI69_16715.
(7) Succinate <=> Succinyl-CoA. ATP + Succinate + CoA <=> ADP + Orthophosphate + Succinyl-CoA (R00405, EC 6.2.1.5). Catalysed by succinyl-CoA synthetase alpha subunit: BJI69_03435; succinyl-CoA synthetase beta subunit: BJI69_03440.
(8) Succinyl-CoA <=> 2-Oxoglutarate. Reaction R01197. No gene is listed for this step.
(9) 2-Oxoglutarate <=> Isocitrate. Isocitrate + NADP+ <=> 2-Oxoglutarate + CO2 + NADPH + H+ (R00267, EC 1.1.1.42). Catalysed by isocitrate dehydrogenase: BJI69_09100.
(10) Isocitrate <=> cis-Aconitate. Isocitrate <=> cis-Aconitate + H2O (R01900, EC 4.2.1.3). Catalysed by aconitate hydratase: BJI69_14030.
(11) cis-Aconitate <=> Citrate. Citrate <=> cis-Aconitate + H2O (R01325, EC 4.2.1.3). Catalysed by aconitate hydratase: BJI69_14030.
(12) Citrate <=> (3S)-Citryl-CoA. Reaction R01322. No gene is listed for this step.
(13) (3S)-Citryl-CoA <=> Oxaloacetate + Acetyl-CoA. Reaction R00354. No gene is listed for this step.

## Further reactions
- Acetyl-CoA <=> Malonyl-CoA. ATP + Acetyl-CoA + HCO3- <=> ADP + Orthophosphate + Malonyl-CoA (R00742, EC 6.4.1.2). Catalysed by acetyl-CoA carboxylase, biotin carboxylase subunit: BJI69_04545; acetyl-CoA carboxylase carboxyl transferase subunit alpha: BJI69_12615; acetyl-CoA carboxylase carboxyl transferase subunit beta: BJI69_15455; acetyl-CoA carboxylase biotin carboxyl carrier protein: BJI69_04540.
- 3-Hydroxypropionyl-CoA <=> Propenoyl-CoA. 3-Hydroxypropionyl-CoA <=> Propenoyl-CoA + H2O (R03045, EC 4.2.1.17). Catalysed by 3-hydroxyacyl-CoA dehydrogenase / enoyl-CoA hydratase / 3-hydroxybutyryl-CoA epimerase: BJI69_16115.
- Crotonoyl-CoA <=> (S)-3-Hydroxybutanoyl-CoA. (S)-3-Hydroxybutanoyl-CoA <=> Crotonoyl-CoA + H2O (R03026, EC 4.2.1.17). Catalysed by 3-hydroxyacyl-CoA dehydrogenase / enoyl-CoA hydratase / 3-hydroxybutyryl-CoA epimerase: BJI69_16115.
- (S)-3-Hydroxybutanoyl-CoA <=> Acetoacetyl-CoA. (S)-3-Hydroxybutanoyl-CoA + NAD+ <=> Acetoacetyl-CoA + NADH + H+ (R01975, EC 1.1.1.35). Catalysed by 3-hydroxyacyl-CoA dehydrogenase / enoyl-CoA hydratase / 3-hydroxybutyryl-CoA epimerase: BJI69_16115; 3-hydroxyacyl-CoA dehydrogenase: BJI69_18795.
- Acetoacetyl-CoA <=> Acetyl-CoA. 2 Acetyl-CoA <=> CoA + Acetoacetyl-CoA (R00238, EC 2.3.1.16, 2.3.1.9). Catalysed by acetyl-CoA C-acetyltransferase: BJI69_01225, BJI69_08415; acetyl-CoA acyltransferase: BJI69_18800.
- 2-Hydroxymuconate semialdehyde <=> 2-Hydroxymuconate. 2-Hydroxymuconate semialdehyde + NAD+ + H2O <=> 2-Hydroxymuconate + NADH + H+ (R02762, EC 1.2.1.85). Catalysed by aminomuconate-semialdehyde/2-hydroxymuconate-6-semialdehyde dehydrogenase: BJI69_00885.
- 2-Hydroxymuconate <=> gamma-Oxalocrotonate (R03966, EC 5.3.2.6). Catalysed by 4-oxalocrotonate tautomerase: BJI69_15335.
- 2-Hydroxy-5-methyl-cis,cis-muconic semialdehyde <=> 2-Hydroxy-5-methyl-cis,cis-muconate. 2-Hydroxy-5-methyl-cis,cis-muconic semialdehyde + NAD+ + H2O <=> 2-Hydroxy-5-methyl-cis,cis-muconate + NADH + H+ (R05353, EC 1.2.1.85). Catalysed by aminomuconate-semialdehyde/2-hydroxymuconate-6-semialdehyde dehydrogenase: BJI69_00885.
- 2-Hydroxy-5-methyl-cis,cis-muconate <=> 2-Oxo-5-methyl-cis-muconate (R05389, EC 5.3.2.6). Catalysed by 4-oxalocrotonate tautomerase: BJI69_15335.
- Acetoacetyl-CoA <=> (R)-3-Hydroxybutanoyl-CoA. (R)-3-Hydroxybutanoyl-CoA + NADP+ <=> Acetoacetyl-CoA + NADPH + H+ (R01977, EC 1.1.1.36). Catalysed by acetoacetyl-CoA reductase: BJI69_13495.
- Oxaloacetate + Acetyl-CoA <=> Citrate. Citrate + CoA <=> Acetyl-CoA + H2O + Oxaloacetate (R00351, EC 2.3.3.1, 2.3.3.5). Catalysed by citrate synthase: BJI69_04480; 2-methylcitrate synthase: BJI69_12305.
- Isocitrate <=> Oxalosuccinate. Isocitrate + NADP+ <=> Oxalosuccinate + NADPH + H+ (R01899, EC 1.1.1.42). Catalysed by isocitrate dehydrogenase: BJI69_09100.
- Oxalosuccinate <=> 2-Oxoglutarate. Oxalosuccinate <=> 2-Oxoglutarate + CO2 (R00268, EC 1.1.1.42). Catalysed by isocitrate dehydrogenase: BJI69_09100.
- 2-Oxoglutarate <=> L-Glutamate. L-Glutamate + NADP+ + H2O <=> 2-Oxoglutarate + Ammonia + NADPH + H+ (R00248, EC 1.4.1.13). Catalysed by glutamate synthase (NADPH) large chain: BJI69_09545; glutamate synthase (NADPH) small chain: BJI69_09550.
- 5-Aminopentanoate <=> 5-Oxopentanoate. 5-Aminopentanoate + 2-Oxoglutarate <=> 5-Oxopentanoate + L-Glutamate (R02274, EC 2.6.1.48). Catalysed by 4-aminobutyrate aminotransferase / (S)-3-amino-2-methylpropionate transaminase / 5-aminovalerate transaminase: BJI69_02625.
- Glutaryl-CoA <=> Crotonoyl-CoA. Glutaryl-CoA + Electron-transferring flavoprotein <=> Crotonoyl-CoA + Reduced electron-transferring flavoprotein + CO2 (R02488, EC 1.3.8.6). Catalysed by glutaryl-CoA dehydrogenase: BJI69_01305.
- L-2-Aminoadipate 6-semialdehyde <=> L-2-Aminoadipate (R13037). Catalysed by L-aminoadipate-semialdehyde dehydrogenase: BJI69_01265.
- Glycine <=> L-Serine. 5,10-Methylenetetrahydrofolate + Glycine + H2O <=> Tetrahydrofolate + L-Serine (R00945, EC 2.1.2.1). Catalysed by glycine hydroxymethyltransferase: glyA (BJI69_02975).
- Hydroxypyruvate <=> D-Glycerate. D-Glycerate + NAD+ <=> Hydroxypyruvate + NADH + H+ (R01388, EC 1.1.1.81). Catalysed by glyoxylate/hydroxypyruvate/2-ketogluconate reductase: BJI69_15415.
- 2-Phospho-D-glycerate <=> Phosphoenolpyruvate. 2-Phospho-D-glycerate <=> Phosphoenolpyruvate + H2O (R00658, EC 4.2.1.11). Catalysed by enolase 1/2/3: BJI69_00190.
- trans-Cinnamate <=> cis-3-(3-Carboxyethenyl)-3,5-cyclohexadiene-1,2-diol. trans-Cinnamate + Oxygen + NADH + H+ <=> cis-3-(3-Carboxyethenyl)-3,5-cyclohexadiene-1,2-diol + NAD+ (R06783, EC 1.14.12.19). Catalysed by 3-phenylpropionate/trans-cinnamate dioxygenase ferredoxin component: BJI69_02645.
- 5-Carboxy-2-pentenoyl-CoA <=> (3S)-3-Hydroxyadipyl-CoA. 5-Carboxy-2-pentenoyl-CoA + H2O <=> (3S)-3-Hydroxyadipyl-CoA (R06942, EC 4.2.1.17). Catalysed by 3-hydroxyacyl-CoA dehydrogenase / enoyl-CoA hydratase / 3-hydroxybutyryl-CoA epimerase: BJI69_16115.
- (3S)-3-Hydroxyadipyl-CoA <=> 3-Oxoadipyl-CoA. (3S)-3-Hydroxyadipyl-CoA + NAD+ <=> 3-Oxoadipyl-CoA + NADH + H+ (R06941, EC 1.1.1.35). Catalysed by 3-hydroxyacyl-CoA dehydrogenase / enoyl-CoA hydratase / 3-hydroxybutyryl-CoA epimerase: BJI69_16115.
- 3-Oxoadipyl-CoA <=> Succinyl-CoA. Succinyl-CoA + Acetyl-CoA <=> CoA + 3-Oxoadipyl-CoA (R00829, EC 2.3.1.16). Catalysed by acetyl-CoA acyltransferase: BJI69_18800.
- Acetate <=> Acetyl phosphate. ATP + Acetate <=> ADP + Acetyl phosphate (R00315, EC 2.7.2.1). Catalysed by acetate kinase: BJI69_20180.
- Acetate <=> Acetyl-CoA. ATP + Acetate + CoA <=> AMP + Diphosphate + Acetyl-CoA (R00235, EC 6.2.1.1). Catalysed by acetyl-CoA synthetase: BJI69_07165.
- 10-Formyltetrahydrofolate <=> 5,10-Methenyltetrahydrofolate. 5,10-Methenyltetrahydrofolate + H2O <=> 10-Formyltetrahydrofolate + H+ (R01655, EC 3.5.4.9). Catalysed by methylenetetrahydrofolate dehydrogenase (NADP+) / methenyltetrahydrofolate cyclohydrolase: BJI69_18740.
- 5,10-Methenyltetrahydrofolate <=> 5,10-Methylenetetrahydrofolate. 5,10-Methylenetetrahydrofolate + NADP+ <=> 5,10-Methenyltetrahydrofolate + NADPH (R01220, EC 1.5.1.5). Catalysed by methylenetetrahydrofolate dehydrogenase (NADP+) / methenyltetrahydrofolate cyclohydrolase: BJI69_18740.
- 5,10-Methylenetetrahydrofolate <=> 5-Methyltetrahydrofolate. 5-Methyltetrahydrofolate + NAD+ <=> 5,10-Methylenetetrahydrofolate + NADH + H+ (R07168, EC 1.5.1.54). Catalysed by methylenetetrahydrofolate reductase (NADH): BJI69_04160.
- Maleamate <=> Maleic acid. Maleic acid + Ammonia <=> Maleamate + H2O (R03540, EC 3.5.1.107). Catalysed by maleamate amidohydrolase: BJI69_15095.
- (2R)-3-Sulfolactate <=> 3-Sulfopyruvate. (2R)-3-Sulfolactate + NAD+ <=> 3-Sulfopyruvate + NADH + H+ (R07136, EC 1.1.1.37). Catalysed by malate dehydrogenase: BJI69_15735.
- D-Galactonate <=> 2-Dehydro-3-deoxy-D-galactonate. D-Galactonate <=> 2-Dehydro-3-deoxy-D-galactonate + H2O (R03033, EC 4.2.1.6). Catalysed by galactonate dehydratase: BJI69_09255.
- L-Aspartate <=> 4-Phospho-L-aspartate. ATP + L-Aspartate <=> ADP + 4-Phospho-L-aspartate (R00480, EC 2.7.2.4). Catalysed by bifunctional diaminopimelate decarboxylase / aspartate kinase: BJI69_02835.
- 4-Phospho-L-aspartate <=> L-Aspartate 4-semialdehyde. L-Aspartate 4-semialdehyde + Orthophosphate + NADP+ <=> 4-Phospho-L-aspartate + NADPH + H+ (R02291, EC 1.2.1.11). Catalysed by aspartate-semialdehyde dehydrogenase: BJI69_15420.
- 2-Hydroxycyclohexane-1-carbonyl-CoA <=> 2-Oxocyclohexane-1-carbonyl-CoA. 2-Hydroxycyclohexane-1-carbonyl-CoA + NAD+ <=> 2-Oxocyclohexane-1-carbonyl-CoA + NADH + H+ (R05582, EC 1.1.1.-). Catalysed by 2-hydroxycyclohexanecarboxyl-CoA dehydrogenase: BJI69_20225.
- 3-Oxopropanoate <=> Acetyl-CoA. 3-Oxopropanoate + CoA + NAD+ <=> Acetyl-CoA + CO2 + NADH + H+ (R00705, EC 1.2.1.18, 1.2.1.27). Catalysed by malonate-semialdehyde dehydrogenase (acetylating) / methylmalonate-semialdehyde dehydrogenase: BJI69_06235, BJI69_10820.
- 3-Oxopropanoate <=> Acetyl-CoA. 3-Oxopropanoate + CoA + NADP+ <=> Acetyl-CoA + CO2 + NADPH + H+ (R00706, EC 1.2.1.18). Catalysed by malonate-semialdehyde dehydrogenase (acetylating) / methylmalonate-semialdehyde dehydrogenase: BJI69_06235, BJI69_10820.
- D-Fructose 6-phosphate <=> D-Fructose 1,6-bisphosphate. ATP + D-Fructose 6-phosphate <=> ADP + D-Fructose 1,6-bisphosphate (R00756, EC 2.7.1.11). Catalysed by ATP-dependent phosphofructokinase / diphosphate-dependent phosphofructokinase: BJI69_10020.
- (S)-Malate <=> Pyruvate + CO2. (S)-Malate + NADP+ <=> Pyruvate + CO2 + NADPH + H+ (R00216, EC 1.1.1.40). Catalysed by malate dehydrogenase (oxaloacetate-decarboxylating)(NADP+): BJI69_05035.
- Sulfite <=> Hydrogen sulfide. Hydrogen sulfide + 3 NADP+ + 3 H2O <=> Sulfite + 3 NADPH + 3 H+ (R00858, EC 1.8.1.2). Catalysed by sulfite reductase (NADPH) flavoprotein alpha-component: BJI69_02410.
- 3-(Methylthio)propanoyl-CoA <=> 3-(Methylthio)acryloyl-CoA. 3-(Methylthio)propanoyl-CoA + Acceptor <=> 3-(Methylthio)acryloyl-CoA + Reduced acceptor (R11130, EC 1.3.99.41). Catalysed by 3-(methylsulfanyl)propanoyl-CoA dehydrogenase: BJI69_03105.
- 4,5-Dihydroxyphthalate <=> 3,4-Dihydroxybenzoate. 4,5-Dihydroxyphthalate <=> 3,4-Dihydroxybenzoate + CO2 (R01635, EC 4.1.1.55). Catalysed by 4,5-dihydroxyphthalate decarboxylase: BJI69_16450.
- 2-Methylcitrate <=> (Z)-But-2-ene-1,2,3-tricarboxylate. 2-Methylcitrate <=> (Z)-But-2-ene-1,2,3-tricarboxylate + H2O (R04424, EC 4.2.1.79). Catalysed by 2-methylcitrate dehydratase: BJI69_12350.
- Acetaldehyde <=> Acetate. Acetaldehyde + NAD+ + H2O <=> Acetate + NADH + H+ (R00710, EC 1.2.1.3). Catalysed by aldehyde dehydrogenase (NAD+): BJI69_01035.
- Glycolate <=> Glyoxylate. Glycolate + NADP+ <=> Glyoxylate + NADPH + H+ (R00465, EC 1.1.1.79). Catalysed by glyoxylate/hydroxypyruvate/2-ketogluconate reductase: BJI69_15415.
- Fumarate + Acetoacetate <=> 4-Fumarylacetoacetate. Acetoacetate + Fumarate <=> 4-Fumarylacetoacetate + H2O (R01364, EC 3.7.1.2). Catalysed by fumarylacetoacetate (FAA) hydrolase: BJI69_11185.
- (S)-Malate <=> Glyoxylate. (S)-Malate + CoA <=> Acetyl-CoA + H2O + Glyoxylate (R00472, EC 2.3.3.9). Catalysed by malate synthase: BJI69_05685.
- Pyruvate <=> Phosphoenolpyruvate. ATP + Pyruvate <=> ADP + Phosphoenolpyruvate (R00200, EC 2.7.1.40). Catalysed by pyruvate kinase: BJI69_11205.
- Pyruvate <=> Acetyl-CoA. Pyruvate + CoA + NAD+ <=> Acetyl-CoA + CO2 + NADH + H+ (R00209, EC 1.2.1.104). Catalysed by pyruvate dehydrogenase E1 component: BJI69_05030; dihydrolipoyl dehydrogenase: BJI69_10205, BJI69_21165; pyruvate dehydrogenase E2 component (dihydrolipoyllysine-residue acetyltransferase): BJI69_10200.
- Succinate semialdehyde <=> Succinate. Succinate semialdehyde + NAD+ + H2O <=> Succinate + NADH + H+ (R00713, EC 1.2.1.16, 1.2.1.24). Catalysed by succinate-semialdehyde dehydrogenase: BJI69_07025.
- Succinate semialdehyde <=> Succinate. Succinate semialdehyde + NADP+ + H2O <=> Succinate + NADPH + H+ (R00714, EC 1.2.1.16). Catalysed by succinate-semialdehyde dehydrogenase: BJI69_07025.
- Oxaloacetate <=> Phosphoenolpyruvate. GTP + Oxaloacetate <=> GDP + Phosphoenolpyruvate + CO2 (R00431, EC 4.1.1.32). Catalysed by phosphoenolpyruvate carboxykinase (GTP): BJI69_11555.
- Oxaloacetate <=> Phosphoenolpyruvate. ITP + Oxaloacetate <=> IDP + Phosphoenolpyruvate + CO2 (R00726, EC 4.1.1.32). Catalysed by phosphoenolpyruvate carboxykinase (GTP): BJI69_11555.
- L-Glutamate <=> L-Glutamine. 2 L-Glutamate + NADP+ <=> L-Glutamine + 2-Oxoglutarate + NADPH + H+ (R00114, EC 1.4.1.13). Catalysed by glutamate synthase (NADPH) large chain: BJI69_09545; glutamate synthase (NADPH) small chain: BJI69_09550.
- L-Glutamate <=> 2-Oxoglutarate. L-Glutamate + NAD+ + H2O <=> 2-Oxoglutarate + Ammonia + NADH + H+ (R00243, EC 1.4.1.2). Catalysed by glutamate dehydrogenase: BJI69_01325.
- 2-Oxoglutarate <=> Succinyl-CoA. 2-Oxoglutarate + CoA + NAD+ <=> Succinyl-CoA + CO2 + NADH + H+ (R08549, EC 1.2.1.105). Catalysed by 2-oxoglutarate dehydrogenase E1 component: BJI69_21155; dihydrolipoyl dehydrogenase: BJI69_10205, BJI69_21165; 2-oxoglutarate dehydrogenase E2 component (dihydrolipoamide succinyltransferase): BJI69_21160.
- 4-Aminobutanoate <=> Succinate semialdehyde. 4-Aminobutanoate + 2-Oxoglutarate <=> Succinate semialdehyde + L-Glutamate (R01648, EC 2.6.1.19). Catalysed by 4-aminobutyrate aminotransferase / (S)-3-amino-2-methylpropionate transaminase / 5-aminovalerate transaminase: BJI69_02625.
- L-Glutamate <=> L-Glutamyl-tRNA(Glu). tRNA(Glu) + L-Glutamate + ATP <=> L-Glutamyl-tRNA(Glu) + Diphosphate + AMP (R05578, EC 6.1.1.17). Catalysed by glutamyl-tRNA synthetase: BJI69_15470.
- L-Glutamyl-tRNA(Glu) <=> (S)-4-Amino-5-oxopentanoate. L-Glutamyl-tRNA(Glu) + NADPH + H+ <=> (S)-4-Amino-5-oxopentanoate + tRNA(Glu) + NADP+ (R04109, EC 1.2.1.70). Catalysed by glutamyl-tRNA reductase: BJI69_11900.
- (S)-4-Amino-5-oxopentanoate <=> 5-Aminolevulinate. 5-Aminolevulinate <=> (S)-4-Amino-5-oxopentanoate (R02272, EC 5.4.3.8). Catalysed by glutamate-1-semialdehyde 2,1-aminomutase: BJI69_10060.
- 5-Aminolevulinate <=> Porphobilinogen. 2 5-Aminolevulinate <=> Porphobilinogen + 2 H2O (R00036, EC 4.2.1.24). Catalysed by porphobilinogen synthase: BJI69_05360.
- Porphobilinogen <=> Hydroxymethylbilane. 4 Porphobilinogen + H2O <=> Hydroxymethylbilane + 4 Ammonia (R00084, EC 2.5.1.61). Catalysed by hydroxymethylbilane synthase: BJI69_07620.
- Hydroxymethylbilane <=> Uroporphyrinogen III. Hydroxymethylbilane <=> Uroporphyrinogen III + H2O (R03165, EC 4.2.1.75). Catalysed by uroporphyrinogen-III synthase: BJI69_04625.
- Uroporphyrinogen III <=> Precorrin 2. 2 S-Adenosyl-L-methionine + Uroporphyrinogen III <=> 2 S-Adenosyl-L-homocysteine + Precorrin 2 (R03194, EC 2.1.1.107). Catalysed by uroporphyrin-III C-methyltransferase: BJI69_04620.
- Isocitrate <=> Glyoxylate. Isocitrate <=> Succinate + Glyoxylate (R00479, EC 4.1.3.1). Catalysed by isocitrate/methylisocitrate lyase: BJI69_05690.
- Isocitrate <=> 2-Oxoglutarate. Isocitrate + NAD+ <=> 2-Oxoglutarate + CO2 + NADH + H+ (R00709, EC 1.1.1.41). Catalysed by isocitrate dehydrogenase (NAD+): BJI69_00320.
- 3-Phospho-D-glycerate <=> 3-Phosphonooxypyruvate. 3-Phospho-D-glycerate + NAD+ <=> 3-Phosphonooxypyruvate + NADH + H+ (R01513, EC 1.1.1.95). Catalysed by D-3-phosphoglycerate dehydrogenase / 2-oxoglutarate reductase: BJI69_13350.
- D-Fructose 6-phosphate <=> D-Erythrose 4-phosphate. D-Fructose 6-phosphate + Orthophosphate <=> Acetyl phosphate + D-Erythrose 4-phosphate + H2O (R00761, EC 4.1.2.22). Catalysed by xylulose-5-phosphate/fructose-6-phosphate phosphoketolase: BJI69_20175.
- D-Fructose 6-phosphate <=> D-Fructose 1,6-bisphosphate. Diphosphate + D-Fructose 6-phosphate <=> Orthophosphate + D-Fructose 1,6-bisphosphate (R00764, EC 2.7.1.90). Catalysed by ATP-dependent phosphofructokinase / diphosphate-dependent phosphofructokinase: BJI69_10020.

Name of this pathway: Microbial metabolism in diverse environments - Luteibacter rhizovicinus DSM 16549
KEGG pathway lrz01120
Class: Pathway map
